Cardiolipin Biosynthesis CL(i-12:0/i-24:0/i-16:0/i-20:0) (SMP0054808, PW055716)

Organism: Homo sapiens
Category: Disease

Summary
Cardiolipin (CL) is an important component of the inner mitochondrial membrane where it constitutes about 20% of the total lipid composition. It is essential for the optimal function of numerous enzymes that are involved in mitochondrial energy metabolism. (Wikipedia) Cardiolipin biosynthesis occurs mainly in the mitochondria, but there also exists an alternative synthesis route for CDP-diacylglycerol that takes place in the endoplasmic reticulum. This second route may supplement this pathway. All membrane-localized enzymes are coloured dark green in the image. First, dihydroxyacetone phosphate (or glycerone phosphate) from glycolysis is used by the cytosolic enzyme glycerol-3-phosphate dehydrogenase [NAD(+)] to synthesize sn-glycerol 3-phosphate. Second, the mitochondrial outer membrane enzyme glycerol-3-phosphate acyltransferase esterifies an acyl-group to the sn-1 position of sn-glycerol 3-phosphate to form 1-acyl-sn-glycerol 3-phosphate (lysophosphatidic acid or LPA). Third, the enzyme 1-acyl-sn-glycerol-3-phosphate acyltransferase converts LPA into phosphatidic acid (PA or 1,2-diacyl-sn-glycerol 3-phosphate) by esterifying an acyl-group to the sn-2 position of the glycerol backbone. PA is then transferred to the inner mitochondrial membrane to continue cardiolipin synthesis. Fourth, magnesium-dependent phosphatidate cytidylyltransferase catalyzes the conversion of PA into CDP-diacylglycerol. Fifth, CDP-diacylglycerol--glycerol-3-phosphate 3-phosphatidyltransferase synthesizes phosphatidylglycerophosphate (PGP). Sixth, phosphatidylglycerophosphatase and protein-tyrosine phosphatase dephosphorylates PGP to form phosphatidylglycerol (PG). Last, cardiolipin synthase catalyzes the synthesis of cardiolipin by transferring a phosphatidyl group from a second CDP-diacylglycerol to PG. It requires a divalent metal cation cofactor. Newly synthesized cardiolipins undergo remodeling, a process carried out by the enzyme tafazzin. A mutated tafazzin gene disrupts this post-synthetic remodeling and causes Barth syndrome (BTHS), an X-linked human disease (PMID: 16973164). BTHS patients seem to lack acyl specificity and consequently, many potential cardiolipin species can exist (PMID: 16226238).

Proteins
Phosphatidate cytidylyltransferase 2 (CDS2, O95674); Cardiolipin synthase (CRLS1, Q9UJA2); CDP-diacylglycerol--glycerol-3-phosphate 3-phosphatidyltransferase, mitochondrial (PGS1, Q32NB8); Glycerol-3-phosphate acyltransferase 1, mitochondrial (GPAM, Q9HCL2); Glycerol-3-phosphate dehydrogenase [NAD(+)], cytoplasmic (GPD1, P21695); Phosphatidylglycerophosphatase and protein-tyrosine phosphatase 1 (PTPMT1, Q8WUK0); 1-acyl-sn-glycerol-3-phosphate acyltransferase epsilon (AGPAT5, Q9NUQ2)

Metabolites
CDP-DG(i-12:0/i-24:0); CDP-DG(i-16:0/i-20:0); CL(i-12:0/i-24:0/i-16:0/i-20:0); Coenzyme A; Cytidine monophosphate; Cytidine triphosphate; Dihydroxyacetone phosphate; Glycerol 3-phosphate; Hydrogen Ion; Isododecanoyl-CoA; Isotetracosanoyl-CoA; LPA(i-12:0/0:0); NAD; NADH; PA(i-12:0/i-24:0); PG(i-12:0/i-24:0); PGP(i-12:0/i-24:0); Phosphate; Pyrophosphate; Water

Reactions
1. NADH + Dihydroxyacetone phosphate + Hydrogen Ion => NAD + Glycerol 3-phosphate; catalyst: Glycerol-3-phosphate dehydrogenase [NAD(+)], cytoplasmic (GPD1)
2. Isododecanoyl-CoA + Glycerol 3-phosphate => Coenzyme A + LPA(i-12:0/0:0); catalyst: Glycerol-3-phosphate acyltransferase 1, mitochondrial (GPAM)
3. LPA(i-12:0/0:0) + Isotetracosanoyl-CoA => Coenzyme A + PA(i-12:0/i-24:0); catalyst: 1-acyl-sn-glycerol-3-phosphate acyltransferase epsilon (AGPAT5)
4. PA(i-12:0/i-24:0) + Cytidine triphosphate => CDP-DG(i-12:0/i-24:0) + Pyrophosphate; catalyst: Phosphatidate cytidylyltransferase 2 (CDS2); EC 2.7.7.41
5. CDP-DG(i-12:0/i-24:0) + Glycerol 3-phosphate => Cytidine monophosphate + PGP(i-12:0/i-24:0); catalyst: CDP-diacylglycerol--glycerol-3-phosphate 3-phosphatidyltransferase, mitochondrial (PGS1); EC 2.7.8.5
6. Water + PGP(i-12:0/i-24:0) => PG(i-12:0/i-24:0) + Phosphate; catalyst: Phosphatidylglycerophosphatase and protein-tyrosine phosphatase 1 (PTPMT1)
7. PG(i-12:0/i-24:0) + CDP-DG(i-16:0/i-20:0) => Cytidine monophosphate + CL(i-12:0/i-24:0/i-16:0/i-20:0); catalyst: Cardiolipin synthase (CRLS1)

Linked pathways
Glycolysis via Dihydroxyacetone phosphate

References
PMID 16678169, PMID 21173190, PMID 22409430, PMID 18238778, PMID 16460752, PMID 24549054, PMID 7772607, PMID 14702039, PMID 17974005